AGORA2 Staphylococcus aureus O46: Exchange/demand reaction
Organism: Staphylococcus aureus O46
175 reactions and 113 genes.

1. Demand for ATP, Cytosolic (DM_atp_c_)
   ATP + H2O → ADP + H+ + phosphate  (cytosol)
   MetaNetX MNXR892

2. DNA replication (dreplication)
   → DNA replication  (cytosol)
   Genes: SAO46_RS06185 and SAO46_RS07580 and unknown gene and SAO46_RS08160 and SAO46_RS07690 and SAO46_RS07695 and SAO46_RS08730 and SAO46_RS00010 and SAO46_RS06970 and SAO46_RS06965 and SAO46_RS00005 and unknown gene and (SAO46_RS10095 or SAO46_RS10990 or SAO46_RS02000 or SAO46_RS10090) and SAO46_RS06390 and SAO46_RS00025 and SAO46_RS02665 and SAO46_RS08035 and SAO46_RS00030 and SAO46_RS02615 and SAO46_RS10340 and SAO46_RS10345 and SAO46_RS06300 and SAO46_RS08630

3. Protein biosynthesis (pbiosynthesis)
   → Protein biosynthesis  (cytosol)
   Genes: SAO46_RS08880 and SAO46_RS08600 and SAO46_RS08515 and SAO46_RS08100 and (SAO46_RS07980 or SAO46_RS02950 or SAO46_RS06860) and SAO46_RS06425 and SAO46_RS11715 and SAO46_RS05775 and SAO46_RS08605 and SAO46_RS02910 and (SAO46_RS02845 or SAO46_RS02850) and SAO46_RS03380 and SAO46_RS08825 and SAO46_RS08155 and SAO46_RS04920 and SAO46_RS11725 and SAO46_RS08310 and SAO46_RS09045 and SAO46_RS02695 and SAO46_RS01995 and SAO46_RS03010 and SAO46_RS06205 and SAO46_RS10310 and SAO46_RS08375 and SAO46_RS05780 and SAO46_RS11765 and SAO46_RS02985 and SAO46_RS06320 and SAO46_RS03015 and SAO46_RS11690 and SAO46_RS10315 and SAO46_RS11740 and SAO46_RS11780 and SAO46_RS11695 and SAO46_RS11805 and SAO46_RS11815 and SAO46_RS11750 and SAO46_RS07490 and SAO46_RS02925 and unknown gene and SAO46_RS02970 and SAO46_RS11650 and SAO46_RS02980 and SAO46_RS11685 and SAO46_RS06245 and SAO46_RS11755 and SAO46_RS14290 and SAO46_RS10305 and SAO46_RS00080 and SAO46_RS08380 and SAO46_RS11770 and SAO46_RS08460 and SAO46_RS11720 and unknown genes and SAO46_RS11785 and SAO46_RS11675 and SAO46_RS11810 and SAO46_RS11795 and SAO46_RS11645 and SAO46_RS05720 and SAO46_RS11790 and SAO46_RS11120 and SAO46_RS06335 and SAO46_RS11735 and SAO46_RS00050 and SAO46_RS06085 and SAO46_RS06520 and SAO46_RS11775 and SAO46_RS11730 and SAO46_RS08450 and (SAO46_RS06865 or SAO46_RS11745) and SAO46_RS02800 and SAO46_RS11800 and SAO46_RS11760 and SAO46_RS02005 and SAO46_RS08620

4. RNA transcription (rtranscription)
   → RNA transcription  (cytosol)
   Genes: SAO46_RS00115 and SAO46_RS06330 and SAO46_RS07505 and unknown gene and SAO46_RS06295 and SAO46_RS00120 and SAO46_RS03000 and SAO46_RS14285 and SAO46_RS02995 and SAO46_RS08030 and SAO46_RS06485 and unknown gene and SAO46_RS11680

Boundary reactions, cytosol, leaves the system: 4-Hydroxy-benzyl alcohol; 5-deoxyribose; 5-Methylthio-D-ribose; S-Adenosyl-4-methylthio-2-oxobutanoate; Hydroquinone; Sodium; Biotin; 5-Deoxyadenosine; teichuronic acid (GlcA + GalNac, 45 repeating unit).

Boundary reactions, cytosol, both ways: 4,5-dihydroxy-2,3-pentanedione; Produced biomass; Peptidoglycan polymer (n-1 subunits); Sulfur.

Boundary reactions, extracellular space, both ways: 2-Oxobutanoate; 4-Amino-5-hydroxymethyl-2-methylpyrimidine; Acetate; Acetaldehyde; N-acetyl-D-glucosamine; N-acetylneuraminate; (R)-Acetoin; Adenine; Adenosine; Adenosylcobalamin; 2-Oxoglutarate; D-alanine; L-alanine; L-alanyl-L-aspartate; L-alanyl-L-glutamine; L-alanyl-L-glutamate; L-alanylglycine; L-alanyl-L-histidine; L-alanyl-L-leucine; L-alanyl-L-threonine; Arbutin; L-arginine; Arsenobetaine; arsenite; arsenate; L-aspartate; Biotin; benzoate; Benzamide; calcium(2+); Cob(I)alamin; Cadmium; L-cysteinylglycine; Choline; Choline sulfate; Citrate; Chloride; Carbon dioxide; Co2+; L-Carnitine; crotonobetaine; Cu2+; L-cysteine; Cytidine; 2-deoxyadenosine; Deoxycytidine; Gemcitabine; 2,2-Difluorodeoxyuridine; Deoxyguanosine; Diacetyl; Deoxyinosine; 2-deoxy-D-ribose; Deoxyuridine; Ethanol; formaldehyde; Fe2+; Fe3+; Ferrichrome; Folate; Formate; D-Fructose; L-Fucose 1-phosphate; D-Glucose 6-phosphate; D-Galactose; galactitol; D-Glucosamine; gamma-butyrobetaine; D-glucose; D-gluconate; L-glutamine; L-glutamate; Glycine; Glycyl-L-asparagine; Glycyl-L-aspartate; glycine betaine; Glycerol; Glycerol 3-phosphate; Gly-Cys; Glycyl-L-glutamine; Glycyl-L-glutamate; Glycylleucine; Glycyl-L-methionine; Glycylphenylalanine; Glycylproline; Glycyl-L-tyrosine; proton; Water; Hydrogen sulfide; Hg2+; L-histidine; L-isoleucine; Inosine; potassium; D-lactate; L-lactate; Lactose; L-leucine; L-lysine; L-malate; Maltose; Maltohexaose; maltotriose; D-Mannose; D-Mannose 6-phosphate; methanol; D-Methionine; L-methionine; L-methionyl-L-alanine; L-methionine-R-sulfoxide; L-Methionine Sulfoxide; magnesium; Mn2+; D-Mannitol; Menaquinone 7; Menaquinone 8; Nitrous oxide; Sodium; Nicotinate; Nicotinamide; Ammonium; nickel; Nitric oxide; Nitrite; Nitrate; O2; Ornithine; Lead; Protoheme; hydrogenphosphate; Pimelate; (R)-Pantothenate; Diphosphate; L-proline; Putrescine; R406; R788 (Fostamatinib); D-ribose; Riboflavin; Salicin; D-glucitol; D-serine; L-serine; Siroheme; sulfate; Spermidine; Succinate; Sucrose; Thiamin; Thymidine; trimethylamine.

Boundary reactions, extracellular space, both ways: Trimethylamine N-oxide; Trehalose; uracil; Urea; Uridine; L-valine; Xanthine; Zinc.